One subsystem of 1235997.0 (lanl/friendlyNets), a genome-scale metabolic model of Hydrobacter penzbergensis: 14 reactions and 9 genes.
The model file names no subsystems; reactions are grouped by the subsystem or pathway that their identifiers have in BiGG, VMH, KEGG or MetaCyc, so a group may be only a fragment of its pathway.

reaction | equation | compartment | EC | gene rule | PMID
ATP:pantothenate 4'-phosphotransferase | PAN + ATP -> ADP + H+ + 4-phosphopantothenate | cytosol | 2.7.1.33 | SDW58820.1 | -
(R)-4'-Phosphopantothenate:L-cysteine ligase | CTP + L-Cysteine + 4-phosphopantothenate -> (R)-4'-Phosphopantothenoyl-L-cysteine + PPi + CMP + 2 H+ | cytosol | 6.3.2.5 | SDX60804.1 | -
N-[(R)-4'-Phosphopantothenoyl]-L-cysteine carboxy-lyase | H+ + (R)-4'-Phosphopantothenoyl-L-cysteine -> CO2 + Phosphopantetheine | cytosol | 4.1.1.36 | SDX60804.1 | -
ATP:pantetheine-4'-phosphate adenylyltransferase | Phosphopantetheine + ATP -> PPi + Dephospho-CoA | cytosol | 2.7.7.3 | SDX32382.1 | -
ATP:dephospho-CoA 3'-phosphotransferase | Dephospho-CoA + ATP -> ADP + CoA + H+ | cytosol | 2.7.1.24 | SDX31106.1 | -
(R)-4'-Phosphopantothenate:L-cysteine ligase | ATP + L-Cysteine + 4-phosphopantothenate -> PPi + AMP + 2 H+ + (R)-4'-Phosphopantothenoyl-L-cysteine | cytosol | 6.3.2.5, 6.3.2.51 | SDX60804.1 | -
ATP:pantothenate 4'-phosphotransferase | N-Pantothenoylcysteine + ATP -> ADP + H+ + (R)-4'-Phosphopantothenoyl-L-cysteine | cytosol | 2.7.1.33 | SDW58820.1 | -
(R)-Pantoate:NADP+ 2-oxidoreductase | Pantoate + NADP <-> 2-Dehydropantoate + NADPH + H+ | cytosol | 1.1.1.169 | SDW63168.1 | -
5,10-Methylenetetrahydrofolate:3-methyl-2-oxobutanoate hydroxymethyltransferase | H2O + 3-Methyl-2-oxobutanoate + 5-10-Methylenetetrahydrofolate <-> Tetrahydrofolate + 2-Dehydropantoate | cytosol | 2.1.2.11 | SDW48235.1 | -
ATP:pantothenate 4'-phosphotransferase | Pantetheine + ATP -> ADP + H+ + Phosphopantetheine | cytosol | 2.7.1.33, 2.7.1.34 | SDW58820.1 | -
2,3-Dihydroxy-3-methylbutanoate:NADP+ oxidoreductase (isomerizing) | ALCTT + NADPH + H+ <-> NADP + 2,3-Dihydroxy-isovalerate | cytosol | 1.1.1.86 | SDX48674.1 | -
2,3-Dihydroxy-3-methylbutanoate hydro-lyase | 2,3-Dihydroxy-isovalerate -> 3-Methyl-2-oxobutanoate + H2O | cytosol | 4.2.1.9 | SDX48746.1 | -
[Acyl-carrier-protein] 4'-pantetheine-phosphohydrolase | H2O + ACP -> apo-ACP + 2 H+ + Phosphopantetheine | cytosol | 3.1.4.14 | SDX47396.1 | -
CoA:apo-[acyl-carrier-protein] pantetheinephosphotransferase | CoA + apo-ACP -> Adenosine 3-5-bisphosphate + ACP | cytosol | 2.7.8.-, 2.7.8.7 | - | -

Subsystem: Pantothenate and CoA biosynthesis